superoxide radicals degradation in an organism or community that the file does not name
Subsystem of ecoli_k12_genome (kshitijtandon/fisabio-gapseq-workshop), a genome-scale metabolic model of an organism or community that the file does not name. It holds 4 reactions and 3 genes.

1. hydrogen-peroxide:hydrogen-peroxide oxidoreductase (rxn00006_c0), EC 1.11.1.6, 1.11.1.21
   2 H2O2 → 2 H2O + O2  (cytosol)
   Genes: YP_025308.1

2. methanol:hydrogen-peroxide oxidoreductase (rxn00427_c0), EC 1.11.1.6, 1.11.1.21
   H2O2 + Methanol → 2 H2O + Formaldehyde  (cytosol)
   Genes: YP_025308.1

3. Hydorogen-peroxide:hydrogen-peroxide oxidoreductase (rxn11962_c0), EC 1.11.1.6, 1.11.1.21
   4 O2 + 2 3-Hydroxyanthranilate → 2 H+ + 2 H2O2 + 2 O2- + Cinnavalininate  (cytosol)
   Genes: YP_025308.1

4. Superoxide:superoxide oxidoreductase (rxn00206_c0), EC 1.15.1.1
   2 H+ + 2 O2- → H2O2 + O2  (cytosol)
   Genes: NP_416173.1 or NP_418344.3